PWY-8279 in Hyphomicrobium nitrativorans
Subsystem of Hyphomicrobium-nitrativorans (paromita98/RECONSTRUCTION-OF-GENOME-SCALE-METABOLIC-MODEL), a genome-scale metabolic model of Hyphomicrobium nitrativorans. It holds 87 reactions and 15 genes.

reaction | equation | compartment | EC | gene rule | PMID
rxn00873_c0: Butanoate:CoA ligase (AMP-forming) | ATP + CoA + Butyrate => H+ + AMP + PPi + Butyryl-CoA | cytosol | 6.2.1.3 | NC_022997_1_2398659_2400329 | -
rxn00947_c0: Palmitate:CoA ligase (AMP-forming) | ATP + CoA + Palmitate => H+ + AMP + PPi + Palmitoyl-CoA | cytosol | 6.2.1.3 | NC_022997_1_2398659_2400329 | -
rxn05247_c0: FACOAL140(ISO) | ATP + CoA + fa1 => AMP + PPi + fa1coa | cytosol | 6.2.1.3 | NC_022997_1_2398659_2400329 | -
rxn05248_c0: FACOAL150(anteiso) | ATP + CoA + fa4 => AMP + PPi + fa4coa | cytosol | 6.2.1.3 | NC_022997_1_2398659_2400329 | -
rxn05249_c0: FACOAL150(ISO) | ATP + CoA + fa3 => AMP + PPi + fa3coa | cytosol | 6.2.1.3 | NC_022997_1_2398659_2400329 | -
rxn05250_c0: FACOAL160(ISO) | ATP + CoA + fa6 => AMP + PPi + fa6coa | cytosol | 6.2.1.3 | NC_022997_1_2398659_2400329 | -
rxn05251_c0: FACOAL170(anteiso) | ATP + CoA + fa12 => AMP + PPi + fa12coa | cytosol | 6.2.1.3 | NC_022997_1_2398659_2400329 | -
rxn05252_c0: FACOAL170(ISO) | ATP + CoA + fa11 => AMP + PPi + fa11coa | cytosol | 6.2.1.3 | NC_022997_1_2398659_2400329 | -
rxn05329_c0: (3R)-3-Hydroxybutanoyl-[acyl-carrier-protein] hydro-lyase | (R)-3-Hydroxybutanoyl-[acyl-carrier protein] => H2O + But-2-enoyl-[acyl-carrier protein] | cytosol | 4.2.1.59, 4.2.1.58, 4.2.1.60, 4.2.1.61 | NC_022997_1_201455_200946 | -
rxn07981_c0: 3-hydroxyacyl-[acyl-carrier-protein] dehydratase (n-C4:0) | (R)-3-Hydroxyacyl-[acyl-carrier protein] <=> H2O + But-2-enoyl-[acyl-carrier protein] | cytosol | 4.2.1.59, 4.2.1.58, 4.2.1.60, 4.2.1.61 | NC_022997_1_201455_200946 | -
rxn05330_c0: (3R)-3-Hydroxybutanoyl-[acyl-carrier-protein] hydro-lyase | D-3-Hydroxyhexanoyl-[acp] <=> H2O + (2E)-Hexenoyl-[acp] | cytosol | 4.2.1.59, 4.2.1.58, 4.2.1.60, 4.2.1.61 | NC_022997_1_201455_200946 or NC_022997_1_2238849_2237194 | -
rxn05357_c0: Hexanoyl-[acyl-carrier protein]:oxoacyl- and enoyl-reducing and thioester-hydrolysing) | H+ + NADPH + (2E)-Hexenoyl-[acp] => NADP + Hexanoyl-ACP | cytosol | 1.3.1.39, 1.3.1.10 | NC_022997_1_1718990_1718232 or NC_022997_1_2238849_2237194 | -
rxn05350_c0: hexanoyl-[acyl-carrier protein]:malonyl-[acyl-carrier-protein] C-acyltransferase (decarboxylating) | H+ + Hexanoyl-ACP + Malonyl-acyl-carrierprotein- => CO2 + 3-oxooctanoyl-acp + ACP | cytosol | 2.3.1.179, 2.3.1.41 | NC_022997_1_123013_123939 or NC_022997_1_1534510_1533278 or NC_022997_1_1538141_1536915 or NC_022997_1_200861_199635 or NC_022997_1_2238849_2237194 or NC_022997_1_2355438_2354185 or NC_022997_1_2397655_2396450 or NC_022997_1_3538040_3537075 or NC_022997_1_964286_963027 | -
rxn05341_c0: (3R)-3-Hydroxyoctanoyl-[acyl-carrier-protein]:NADP+ oxidoreductase | NADP + (R)-3-Hydroxyoctanoyl-[acyl-carrier protein] <=> H+ + NADPH + 3-oxooctanoyl-acp | cytosol | 1.1.1.100 | NC_022997_1_2238849_2237194 or NC_022997_1_2357019_2356279 | -
rxn05332_c0: (3R)-3-Hydroxypalmitoyl-[acyl-carrier-protein] hydro-lyase | R-3-hydroxypalmitoyl-acyl-carrierprotein- <=> H2O + (2E)-Hexadecenoyl-[acp] | cytosol | 4.2.1.59, 4.2.1.58, 4.2.1.60, 4.2.1.61 | NC_022997_1_201455_200946 or NC_022997_1_2238849_2237194 | -
rxn08393_c0: trans hexadecenoyl-[acp] reductase (NADPH, B-specific) | H+ + NADPH + (2E)-Hexadecenoyl-[acp] <=> NADP + Palmitoyl-ACP | cytosol | 1.3.1.39, 1.3.1.10 | NC_022997_1_1718990_1718232 | -
rxn08001_c0: 3-oxoacyl-[acyl-carrier-protein] synthase (n-C18:0) | H+ + Malonyl-acyl-carrierprotein- + Palmitoyl-ACP => CO2 + ACP + 3-Oxooctadecanoyl-[acyl-carrier protein] | cytosol | 2.3.1.179, 2.3.1.41 | NC_022997_1_1534510_1533278 or NC_022997_1_1538141_1536915 or NC_022997_1_200861_199635 or NC_022997_1_2355438_2354185 or NC_022997_1_2397655_2396450 or NC_022997_1_964286_963027 | -
rxn07992_c0: 3-oxoacyl-[acyl-carrier-protein] reductase (n-C18:0) | H+ + NADPH + 3-Oxooctadecanoyl-[acyl-carrier protein] <=> NADP + R-3-Hydroxyoctadecanoyl-acyl-carrierprotein- | cytosol | 1.1.1.100 | NC_022997_1_2357019_2356279 | -
rxn07979_c0: 3-hydroxyacyl-[acyl-carrier-protein] dehydratase (n-C18:0) | R-3-Hydroxyoctadecanoyl-acyl-carrierprotein- => H2O + trans-octadec-2-enoyl-[acyl-carrier protein] | cytosol | 4.2.1.59, 4.2.1.58, 4.2.1.60, 4.2.1.61 | NC_022997_1_201455_200946 | -
rxn05334_c0: (3R)-3-Hydroxybutanoyl-[acyl-carrier-protein] hydro-lyase | (R)-3-Hydroxyoctanoyl-[acyl-carrier protein] => H2O + (2E)-Octenoyl-[acp] | cytosol | 4.2.1.59, 4.2.1.58, 4.2.1.60, 4.2.1.61 | NC_022997_1_201455_200946 or NC_022997_1_2238849_2237194 | -
rxn05352_c0: Octanoyl-[acyl-carrier protein]:malonyl-CoA C-acyltransferase(decarboxylating, oxoacyl- and enoyl-reducing and thioester-hydrolysing) | H+ + NADPH + (2E)-Octenoyl-[acp] => NADP + Octanoyl-ACP | cytosol | 1.3.1.39, 1.3.1.10 | NC_022997_1_1718990_1718232 or NC_022997_1_2238849_2237194 | -
rxn05343_c0: Octanoyl-[acyl-carrier protein]:malonyl-[acyl-carrier-protein] C-acyltransferase (decarboxylating) | H+ + Octanoyl-ACP + Malonyl-acyl-carrierprotein- => CO2 + 3-oxodecanoyl-acp + ACP | cytosol | 2.3.1.179, 2.3.1.41 | NC_022997_1_123013_123939 or NC_022997_1_1534510_1533278 or NC_022997_1_1538141_1536915 or NC_022997_1_200861_199635 or NC_022997_1_2238849_2237194 or NC_022997_1_2355438_2354185 or NC_022997_1_2397655_2396450 or NC_022997_1_3538040_3537075 or NC_022997_1_964286_963027 | -
rxn05338_c0: (3R)-3-Hydroxydecanoyl-[acyl-carrier-protein]:NADP+ oxidoreductase | H+ + NADPH + 3-oxodecanoyl-acp => NADP + (R)-3-Hydroxydecanoyl-[acyl-carrier protein] | cytosol | 1.1.1.100 | NC_022997_1_2238849_2237194 or NC_022997_1_2357019_2356279 | -
rxn05333_c0: (3R)-3-Hydroxybutanoyl-[acyl-carrier-protein] hydro-lyase | (R)-3-Hydroxydecanoyl-[acyl-carrier protein] <=> H2O + (2E)-Decenoyl-[acp] | cytosol | 4.2.1.59, 4.2.1.58, 4.2.1.60, 4.2.1.61 | NC_022997_1_201455_200946 or NC_022997_1_2238849_2237194 | -
rxn08438_c0: fatty-acyl-ACP hydrolase | H2O + Octanoyl-ACP => H+ + ACP + octanoate | cytosol | 3.1.2.14 | - | -
rxn09444_c0: octanoyl-CoA ligase | ATP + CoA + octanoate => H+ + AMP + PPi + Octanoyl-CoA | cytosol | 6.2.1.3 | NC_022997_1_2398659_2400329 | -
rxn05335_c0: (3R)-3-Hydroxypalmitoyl-[acyl-carrier-protein] hydro-lyase | HMA <=> H2O + (2E)-Tetradecenoyl-[acp] | cytosol | 4.2.1.59, 4.2.1.58, 4.2.1.60, 4.2.1.61 | NC_022997_1_201455_200946 or NC_022997_1_2238849_2237194 | -
rxn05336_c0: (3R)-3-Hydroxypalmitoyl-[acyl-carrier-protein]:NADP+ oxidoreductase | NADP + R-3-hydroxypalmitoyl-acyl-carrierprotein- <=> H+ + NADPH + 3-oxohexadecanoyl-acp | cytosol | 1.1.1.100 | NC_022997_1_2238849_2237194 or NC_022997_1_2357019_2356279 | -
rxn05337_c0: (3R)-3-Hydroxyhexanoyl-[acyl-carrier-protein]:NADP+ oxidoreductase | NADP + D-3-Hydroxyhexanoyl-[acp] <=> H+ + NADPH + 3-Oxohexanoyl-[acp] | cytosol | 1.1.1.100 | NC_022997_1_2238849_2237194 or NC_022997_1_2357019_2356279 | -
rxn05339_c0: (3R)-3-Hydroxybutanoyl-[acyl-carrier protein]:NADP+ oxidoreductase | NADP + (R)-3-Hydroxybutanoyl-[acyl-carrier protein] <=> H+ + NADPH + Acetoacetyl-ACP | cytosol | 1.1.1.100 | NC_022997_1_2238849_2237194 or NC_022997_1_2357019_2356279 | -
rxn05340_c0: (3R)-3-Hydroxydodecanoyl-[acyl-carrier-protein]:NADP+ oxidoreductase | NADP + D-3-Hydroxydodecanoyl-[acp] <=> H+ + NADPH + 3-oxododecanoyl-acp | cytosol | 1.1.1.100 | NC_022997_1_2238849_2237194 or NC_022997_1_2357019_2356279 | -
rxn05342_c0: (3R)-3-Hydroxytetradecanoyl-[acyl-carrier-protein]:NADP+ oxidoreductase | NADP + HMA <=> H+ + NADPH + 3-oxotetradecanoyl-acp | cytosol | 1.1.1.100 | NC_022997_1_2238849_2237194 or NC_022997_1_2357019_2356279 | -
rxn05344_c0: Tetradecanoyl-[acyl-carrier protein]:malonyl-[acyl-carrier-protein] C-acyltransferase (decarboxylating) | H+ + Myristoyl-ACP + Malonyl-acyl-carrierprotein- => CO2 + 3-oxohexadecanoyl-acp + ACP | cytosol | 2.3.1.179, 2.3.1.41 | NC_022997_1_123013_123939 or NC_022997_1_1534510_1533278 or NC_022997_1_1538141_1536915 or NC_022997_1_200861_199635 or NC_022997_1_2238849_2237194 or NC_022997_1_2355438_2354185 or NC_022997_1_2397655_2396450 or NC_022997_1_3538040_3537075 or NC_022997_1_964286_963027 | -
rxn05346_c0: butyryl-[acyl-carrier protein]:malonyl-[acyl-carrier-protein] C-acyltransferase (decarboxylating) | H+ + Butyryl-ACP + Malonyl-acyl-carrierprotein- => CO2 + 3-Oxohexanoyl-[acp] + ACP | cytosol | 2.3.1.179, 2.3.1.41 | NC_022997_1_123013_123939 or NC_022997_1_1534510_1533278 or NC_022997_1_1538141_1536915 or NC_022997_1_200861_199635 or NC_022997_1_2238849_2237194 or NC_022997_1_2355438_2354185 or NC_022997_1_2397655_2396450 or NC_022997_1_3538040_3537075 or NC_022997_1_964286_963027 | -
rxn05348_c0: Decanoyl-[acyl-carrier protein]:malonyl-[acyl-carrier-protein] C-acyltransferase (decarboxylating) | H+ + Decanoyl-ACP + Malonyl-acyl-carrierprotein- => CO2 + 3-oxododecanoyl-acp + ACP | cytosol | 2.3.1.179, 2.3.1.41 | NC_022997_1_123013_123939 or NC_022997_1_1534510_1533278 or NC_022997_1_1538141_1536915 or NC_022997_1_200861_199635 or NC_022997_1_2238849_2237194 or NC_022997_1_2355438_2354185 or NC_022997_1_2397655_2396450 or NC_022997_1_3538040_3537075 or NC_022997_1_964286_963027 | -
rxn05355_c0: Dodecanoyl-[acyl-carrier protein]: malonyl-CoA C-acyltransferase(decarboxylating, oxoacyl- and enoyl-reducing and thioester-hydrolysing) | H+ + NADPH + (2E)-Dodecenoyl-[acp] => NADP + Dodecanoyl-ACP | cytosol | 1.3.1.39, 1.3.1.10 | NC_022997_1_1718990_1718232 or NC_022997_1_2238849_2237194 | -
rxn05345_c0: dodecanoyl-[acyl-carrier-protein]:malonyl-[acyl-carrier-protein] C-acyltransferase (decarboxylating) | H+ + Dodecanoyl-ACP + Malonyl-acyl-carrierprotein- => CO2 + 3-oxotetradecanoyl-acp + ACP | cytosol | 2.3.1.179, 2.3.1.41 | NC_022997_1_123013_123939 or NC_022997_1_1534510_1533278 or NC_022997_1_1538141_1536915 or NC_022997_1_200861_199635 or NC_022997_1_2238849_2237194 or NC_022997_1_2355438_2354185 or NC_022997_1_2397655_2396450 or NC_022997_1_3538040_3537075 or NC_022997_1_964286_963027 | -
rxn06556_c0: Dodecanoyl-[acyl-carrier-protein] hydrolase | H2O + Dodecanoyl-ACP => H+ + ACP + ddca | cytosol | 3.1.2.21 | NC_022997_1_1657928_1660060 or NC_022997_1_739528_737252 | -
rxn09452_c0: acyl-coenzyme A ligase | ATP + CoA + ddca => H+ + AMP + PPi + Lauroyl-CoA | cytosol | 6.2.1.3 | NC_022997_1_2398659_2400329 | -
rxn05995_c0: Acyl-[acyl-carrier protein]:NADP+ oxidoreductase (A-specific) | H+ + NADPH + trans-2,3-Dehydroacyl-[acyl-carrier protein] => NADP + Acyl-[acyl-carrier protein] | cytosol | 1.3.1.39, 1.3.1.10 | NC_022997_1_1718990_1718232 | -
rxn06698_c0: (3R)-3-Hydroxypalmitoyl-[acyl-carrier protein] hydro-lyase | R-3-hydroxypalmitoyl-acyl-carrierprotein- <=> H2O + 2-Hexadecenoyl-[acyl-carrier protein] | cytosol | 4.2.1.59, 4.2.1.58, 4.2.1.60, 4.2.1.61 | NC_022997_1_201455_200946 | -
rxn07997_c0: 3-oxoacyl-[acyl-carrier-protein] synthase (n-C12:1) | H+ + Malonyl-acyl-carrierprotein- + cis-dec-3-enoyl-[acyl-carrier protein] => CO2 + ACP + 3-oxo-cis-dodec-5-enoyl-[acyl-carrier protein] | cytosol | 2.3.1.179, 2.3.1.41 | NC_022997_1_1534510_1533278 or NC_022997_1_1538141_1536915 or NC_022997_1_200861_199635 or NC_022997_1_2355438_2354185 or NC_022997_1_2397655_2396450 or NC_022997_1_964286_963027 | -
rxn07987_c0: 3-oxoacyl-[acyl-carrier-protein] reductase (n-C12:1) | H+ + NADPH + 3-oxo-cis-dodec-5-enoyl-[acyl-carrier protein] <=> NADP + (R)-3-hydroxy-cis-dodec-5-enoyl-[acyl-carrier protein] | cytosol | 1.1.1.100 | NC_022997_1_2357019_2356279 | -
rxn07976_c0: 3-hydroxyacyl-[acyl-carrier-protein] dehydratase (n-C12:1) | (R)-3-hydroxy-cis-dodec-5-enoyl-[acyl-carrier protein] => H2O + trans-3-cis-5-dodecenoyl-[acyl-carrier protein] | cytosol | 4.2.1.59, 4.2.1.58, 4.2.1.60, 4.2.1.61 | NC_022997_1_201455_200946 | -
rxn07998_c0: 3-oxoacyl-[acyl-carrier-protein] synthase (n-C14:1) | H+ + Malonyl-acyl-carrierprotein- + cis-dodec-5-enoyl-[acyl-carrier protein] => CO2 + ACP + 3-oxo-cis-myristol-7-eoyl-[acyl-carrier protein] | cytosol | 2.3.1.179, 2.3.1.41 | NC_022997_1_1534510_1533278 or NC_022997_1_1538141_1536915 or NC_022997_1_200861_199635 or NC_022997_1_2355438_2354185 or NC_022997_1_2397655_2396450 or NC_022997_1_964286_963027 | -
rxn07989_c0: 3-oxoacyl-[acyl-carrier-protein] reductase (n-C14:1) | H+ + NADPH + 3-oxo-cis-myristol-7-eoyl-[acyl-carrier protein] <=> NADP + (R)-3-hydroxy-cis-myristol-7-eoyl-[acyl-carrier protein] | cytosol | 1.1.1.100 | NC_022997_1_2357019_2356279 | -
rxn07977_c0: 3-hydroxyacyl-[acyl-carrier-protein] dehydratase (n-C14:1) | (R)-3-hydroxy-cis-myristol-7-eoyl-[acyl-carrier protein] => H2O + trans-3-cis-7-myristoleoyl-[acyl-carrier protein] | cytosol | 4.2.1.59, 4.2.1.58, 4.2.1.60, 4.2.1.61 | NC_022997_1_201455_200946 | -
rxn08000_c0: 3-oxoacyl-[acyl-carrier-protein] synthase (n-C16:1) | H+ + Malonyl-acyl-carrierprotein- + Tetradecenoyl-ACP => CO2 + ACP + 3-oxo-cis-palm-9-eoyl-[acyl-carrier protein] | cytosol | 2.3.1.179, 2.3.1.41 | NC_022997_1_1534510_1533278 or NC_022997_1_1538141_1536915 or NC_022997_1_200861_199635 or NC_022997_1_2355438_2354185 or NC_022997_1_2397655_2396450 or NC_022997_1_964286_963027 | -
rxn07991_c0: 3-oxoacyl-[acyl-carrier-protein] reductase (n-C16:1) | H+ + NADPH + 3-oxo-cis-palm-9-eoyl-[acyl-carrier protein] <=> NADP + (R)-3-hydroxy-cis-palm-9-eoyl-[acyl-carrier protein] | cytosol | 1.1.1.100 | NC_022997_1_2357019_2356279 | -
rxn07978_c0: 3-hydroxyacyl-[acyl-carrier-protein] dehydratase (n-C16:1) | (R)-3-hydroxy-cis-palm-9-eoyl-[acyl-carrier protein] => H2O + trans-3-cis-9-palmitoleoyl-[acyl-carrier protein] | cytosol | 4.2.1.59, 4.2.1.58, 4.2.1.60, 4.2.1.61 | NC_022997_1_201455_200946 | -
rxn08002_c0: 3-oxoacyl-[acyl-carrier-protein] synthase (n-C18:1) | H+ + Malonyl-acyl-carrierprotein- + Hexadecenoyl-ACP => CO2 + ACP + 3-oxo-cis-vacc-11-enoyl-[acyl-carrier protein] | cytosol | 2.3.1.179, 2.3.1.41 | NC_022997_1_1534510_1533278 or NC_022997_1_1538141_1536915 or NC_022997_1_200861_199635 or NC_022997_1_2355438_2354185 or NC_022997_1_2397655_2396450 or NC_022997_1_964286_963027 | -
rxn07993_c0: 3-oxoacyl-[acyl-carrier-protein] reductase (n-C18:1) | H+ + NADPH + 3-oxo-cis-vacc-11-enoyl-[acyl-carrier protein] <=> NADP + (R)-3-hydroxy-cis-vacc-11-enoyl-[acyl-carrier protein] | cytosol | 1.1.1.100 | NC_022997_1_2357019_2356279 | -
rxn07980_c0: 3-hydroxyacyl-[acyl-carrier-protein] dehydratase (n-C18:1) | (R)-3-hydroxy-cis-vacc-11-enoyl-[acyl-carrier protein] => H2O + trans-3-cis-11-vacceoyl-[acyl-carrier protein] | cytosol | 4.2.1.59, 4.2.1.58, 4.2.1.60, 4.2.1.61 | NC_022997_1_201455_200946 | -
rxn08433_c0: fatty-acyl-ACP hydrolase | H2O + Decanoyl-ACP => H+ + ACP + Decanoate | cytosol | 3.1.2.14 | - | -
rxn09453_c0: fatty-acid--CoA ligase (decanoate), peroxisomal | ATP + CoA + Decanoate => H+ + AMP + PPi + Decanoyl-CoA | cytosol | 6.2.1.3 | NC_022997_1_2398659_2400329 | -
rxn08434_c0: fatty-acyl-ACP hydrolase | H2O + Myristoyl-ACP => H+ + ACP + Myristic acid | cytosol | 3.1.2.14 | - | -
rxn05736_c0: acyl-coenzyme A ligase | ATP + CoA + Myristic acid => H+ + AMP + PPi + Myristoyl-CoA | cytosol | 6.2.1.3 | NC_022997_1_2398659_2400329 | -
rxn08448_c0: fatty-acid-CoA ligase (decanoate transport via vectoral Co-A coupling) | ATP [cytosol] + CoA [cytosol] + H+ [extracellular space] + Decanoate [extracellular space] => 2 H+ [cytosol] + AMP [cytosol] + PPi [cytosol] + Decanoyl-CoA [cytosol] | several | 6.2.1.3 | NC_022997_1_2398659_2400329 | -
rxn08449_c0: fatty-acid-CoA ligase (dodecanoate transport via vectoral Co-A coupling) | ATP [cytosol] + CoA [cytosol] + H+ [extracellular space] + ddca [extracellular space] => 2 H+ [cytosol] + AMP [cytosol] + PPi [cytosol] + Lauroyl-CoA [cytosol] | several | 6.2.1.3 | NC_022997_1_2398659_2400329 | -
rxn08450_c0: fatty-acid-CoA ligase (tetradecanoate transport via vectoral Co-A coupling) | ATP [cytosol] + CoA [cytosol] + H+ [extracellular space] + Myristic acid [extracellular space] => 2 H+ [cytosol] + AMP [cytosol] + PPi [cytosol] + Myristoyl-CoA [cytosol] | several | 6.2.1.3 | NC_022997_1_2398659_2400329 | -
rxn08451_c0: fatty-acid-CoA ligase (tetradecenoate transport via vectoral Co-A coupling) | ATP [cytosol] + CoA [cytosol] + H+ [extracellular space] + tetradecenoate [extracellular space] => H+ [cytosol] + AMP [cytosol] + PPi [cytosol] + Tetradecenoyl-CoA [cytosol] | several | 6.2.1.3 | NC_022997_1_2398659_2400329 | -
rxn08452_c0: fatty-acid-CoA ligase (hexadecanoate transport via vectoral Co-A coupling) | ATP [cytosol] + CoA [cytosol] + H+ [extracellular space] + Palmitate [extracellular space] => 2 H+ [cytosol] + AMP [cytosol] + PPi [cytosol] + Palmitoyl-CoA [cytosol] | several | 6.2.1.3 | NC_022997_1_2398659_2400329 | -
rxn08453_c0: fatty-acid-CoA ligase (hexadecenoate transport via vectoral Co-A coupling) | ATP [cytosol] + CoA [cytosol] + H+ [extracellular space] + hexadecenoate [extracellular space] => H+ [cytosol] + AMP [cytosol] + PPi [cytosol] + Hexadecenoyl-CoA [cytosol] | several | 6.2.1.3 | NC_022997_1_2398659_2400329 | -
rxn08454_c0: fatty-acid-CoA ligase (octadecanoate transport via vectoral Co-A coupling) | ATP [cytosol] + CoA [cytosol] + H+ [extracellular space] + ocdca [extracellular space] => 2 H+ [cytosol] + AMP [cytosol] + PPi [cytosol] + strcoa [cytosol] | several | 6.2.1.3 | NC_022997_1_2398659_2400329 | -
rxn08455_c0: fatty-acid-CoA ligase (octadecenoate transport via vectoral Co-A coupling) | ATP [cytosol] + CoA [cytosol] + H+ [extracellular space] + octadecenoate [extracellular space] => H+ [cytosol] + AMP [cytosol] + PPi [cytosol] + Octadecenoyl-CoA [cytosol] | several | 6.2.1.3 | NC_022997_1_2398659_2400329 | -
rxn08456_c0: fatty-acid-CoA ligase (hexanoate transport via vectoral Co-A coupling) | ATP [cytosol] + CoA [cytosol] + H+ [extracellular space] + Hexanoate [extracellular space] => 2 H+ [cytosol] + AMP [cytosol] + PPi [cytosol] + Hexanoyl-CoA [cytosol] | several | 6.2.1.3 | NC_022997_1_2398659_2400329 | -
rxn08457_c0: fatty-acid-CoA ligase (octanoate transport via vectoral Co-A coupling) | ATP [cytosol] + CoA [cytosol] + H+ [extracellular space] + octanoate [extracellular space] => 2 H+ [cytosol] + AMP [cytosol] + PPi [cytosol] + Octanoyl-CoA [cytosol] | several | 6.2.1.3 | NC_022997_1_2398659_2400329 | -
rxn09447_c0: fatty-acid--CoA ligase (octadecynoate) | ATP + CoA + octadecynoate => AMP + PPi + Octadecynoyl-CoA | cytosol | 6.2.1.3 | NC_022997_1_2398659_2400329 | -
rxn09456_c0: fatty-acyl-ACP hydrolase | H2O + Octadecanoyl-ACP => H+ + ACP + ocdca | cytosol | 3.1.2.14 | - | -
rxn09449_c0: acyl-coenzyme A ligase | ATP + CoA + ocdca => H+ + AMP + PPi + strcoa | cytosol | 6.2.1.3 | NC_022997_1_2398659_2400329 | -
rxn10019_c0: fatty-acid--CoA ligase (Iso-C16:1) | ATP + CoA + Fatty acid (Iso-C16:1) <=> H+ + AMP + PPi + Iso-C16:1 CoA | cytosol | 6.2.1.3 | NC_022997_1_2398659_2400329 | -
rxn10020_c0: fatty-acid--CoA ligase (anteiso-C17:1) | ATP + CoA + Fatty acid (Anteiso-C17:1) <=> H+ + AMP + PPi + Anteiso-C17:1 CoA | cytosol | 6.2.1.3 | NC_022997_1_2398659_2400329 | -
rxn10021_c0: fatty-acid--CoA ligase (Iso-C17:1) | ATP + CoA + Fatty acid (Iso-C17:1) <=> H+ + AMP + PPi + Iso-C17:1 CoA | cytosol | 6.2.1.3 | NC_022997_1_2398659_2400329 | -
rxn10404_c0: fatty-acid--CoA ligase (Iso-C14:0) | ATP + CoA + fa1 => AMP + PPi + Iso-C14:0 CoA | cytosol | 6.2.1.3 | NC_022997_1_2398659_2400329 | -
rxn10405_c0: fatty-acid--CoA ligase (anteiso-C15:0) | ATP + CoA + fa4 => AMP + PPi + Anteiso-C15:0 CoA | cytosol | 6.2.1.3 | NC_022997_1_2398659_2400329 | -
rxn10406_c0: fatty-acid--CoA ligase (Iso-C15:0) | ATP + CoA + fa3 => AMP + PPi + Iso-C15:0 CoA | cytosol | 6.2.1.3 | NC_022997_1_2398659_2400329 | -
rxn10407_c0: fatty-acid--CoA ligase (Iso-C16:0) | ATP + CoA + fa6 => AMP + PPi + Iso-C16:0 CoA | cytosol | 6.2.1.3 | NC_022997_1_2398659_2400329 | -
rxn10409_c0: fatty-acid--CoA ligase (Iso-C17:0) | ATP + CoA + fa11 => AMP + PPi + Iso-C17:0 CoA | cytosol | 6.2.1.3 | NC_022997_1_2398659_2400329 | -
rxn12282_c0: acyl coa transferase (c18:1(c9)) | ATP + CoA + Oleate => H+ + AMP + PPi + cis-octadec-9-enoyl-coa | cytosol | 6.2.1.3 | NC_022997_1_2398659_2400329 | -
rxn13667_c0: b-ketoacyl synthetase (Iso-C14:0) | 12 H+ + 8 NADPH + 4 Malonyl-acyl-carrierprotein- + Iso-C6:0 ACP => 4 CO2 + 4 H2O + 8 NADP + 4 ACP + Iso-C14:0 ACP | cytosol | 2.3.1.179, 2.3.1.41 | NC_022997_1_1534510_1533278 or NC_022997_1_1538141_1536915 or NC_022997_1_200861_199635 or NC_022997_1_2355438_2354185 or NC_022997_1_2397655_2396450 or NC_022997_1_964286_963027 | -
rxn13668_c0: b-ketoacyl synthetase (Iso-C15:0) | 12 H+ + 8 NADPH + 4 Malonyl-acyl-carrierprotein- + Iso-C7:0 ACP => 4 CO2 + 4 H2O + 8 NADP + 4 ACP + iso-C15:0 ACP | cytosol | 2.3.1.179, 2.3.1.41 | NC_022997_1_1534510_1533278 or NC_022997_1_1538141_1536915 or NC_022997_1_200861_199635 or NC_022997_1_2355438_2354185 or NC_022997_1_2397655_2396450 or NC_022997_1_964286_963027 | -
rxn13669_c0: b-ketoacyl synthetase (C15:0) | 15 H+ + 10 NADPH + 5 Malonyl-acyl-carrierprotein- + Fatty Acid (n-C5:0 ACP) => 5 CO2 + 5 H2O + 10 NADP + 5 ACP + pentadecanoyl-ACP (n-C15:0ACP) | cytosol | 2.3.1.179, 2.3.1.41 | NC_022997_1_1534510_1533278 or NC_022997_1_1538141_1536915 or NC_022997_1_200861_199635 or NC_022997_1_2355438_2354185 or NC_022997_1_2397655_2396450 or NC_022997_1_964286_963027 | -
rxn13671_c0: b-ketoacyl synthetase (Iso-C16:0) | 15 H+ + 10 NADPH + 5 Malonyl-acyl-carrierprotein- + Iso-C6:0 ACP => 5 CO2 + 5 H2O + 10 NADP + 5 ACP + Iso-C16:0 ACP | cytosol | 2.3.1.179, 2.3.1.41 | NC_022997_1_1534510_1533278 or NC_022997_1_1538141_1536915 or NC_022997_1_200861_199635 or NC_022997_1_2355438_2354185 or NC_022997_1_2397655_2396450 or NC_022997_1_964286_963027 | -
rxn13673_c0: b-ketoacyl synthetase (C17:0) | 18 H+ + 12 NADPH + 6 Malonyl-acyl-carrierprotein- + Fatty Acid (n-C5:0 ACP) => 6 CO2 + 6 H2O + 12 NADP + 6 ACP + heptadecanoyl-ACP (n-C17:0ACP) | cytosol | 2.3.1.179, 2.3.1.41 | NC_022997_1_1534510_1533278 or NC_022997_1_1538141_1536915 or NC_022997_1_200861_199635 or NC_022997_1_2355438_2354185 or NC_022997_1_2397655_2396450 or NC_022997_1_964286_963027 | -
rxn27984_c0: MALONYL-ACPDECARBOX-RXN | H+ + Malonyl-acyl-carrierprotein- => CO2 + Acetyl-ACP | cytosol | 2.3.1.179, 2.3.1.41 | NC_022997_1_1534510_1533278 or NC_022997_1_1538141_1536915 or NC_022997_1_200861_199635 or NC_022997_1_2355438_2354185 or NC_022997_1_2397655_2396450 or NC_022997_1_964286_963027 | -
rxn05347_c0: Acyl-[acyl-carrier-protein]:malonyl-[acyl-carrier-protein] C-acyltransferase (decarboxylating) | H+ + Malonyl-acyl-carrierprotein- + Acetyl-ACP => CO2 + Acetoacetyl-ACP + ACP | cytosol | 2.3.1.179, 2.3.1.41 | NC_022997_1_123013_123939 or NC_022997_1_1534510_1533278 or NC_022997_1_1538141_1536915 or NC_022997_1_200861_199635 or NC_022997_1_2238849_2237194 or NC_022997_1_2355438_2354185 or NC_022997_1_2397655_2396450 or NC_022997_1_3538040_3537075 or NC_022997_1_964286_963027 | -
rxn34724_c0: RXN-9548 | H2O + Stearoyl-[acyl-carrier protein] => H+ + ACP + ocdca | cytosol | 3.1.2.14 | - | -

Genes: NC_022997_1_2398659_2400329, NC_022997_1_201455_200946, NC_022997_1_2238849_2237194, NC_022997_1_2357019_2356279, NC_022997_1_123013_123939, NC_022997_1_1534510_1533278, NC_022997_1_1538141_1536915, NC_022997_1_200861_199635, NC_022997_1_2355438_2354185, NC_022997_1_2397655_2396450, NC_022997_1_3538040_3537075, NC_022997_1_964286_963027, NC_022997_1_1718990_1718232, NC_022997_1_1657928_1660060, NC_022997_1_739528_737252